Nicotine degradation in Salmonella enterica subsp enterica serovar Agona str 30 H 04
Subsystem of AGORA2 Salmonella enterica subsp enterica serovar Agona str 30 H 04, a genome-scale metabolic model of Salmonella enterica subsp enterica serovar Agona str 30 H 04, version 2.01. It holds 3 reactions and 4 genes.

reaction | equation | compartment | EC | gene rule | PMID
2,6-dihydroxypseudooxynicotine hydrolase | 2,6-Dihydroxypseudooxynicotine + H2O ⇌ 2,6-Dihydroxypyridine + 4-Methylaminobutyrate + H+ | cytosol | - | SA30_RS03555 or WP_001098923.1 | -
2,3-Dimethylmalate pyruvate-lyase | 2,3-Dimethylmalate ⇌ Propionate + Pyruvate | cytosol | - | WP_000640013.1 | -
Methylitaconate delta2-delta3-isomerase | Methylitaconate ⇌ 2,3-Dimethylmaleate | cytosol | - | WP_000151583.1 | -